Metabolic pathways - Staphylococcus gallinarum (part 1 of 6)
KEGG pathway sgai01100
Organism: Staphylococcus gallinarum (Prokaryotes > Bacteria > Bacilli > Staphylococcus)
The steps and any description are KEGG's general ones. This genome's genes are matched to them by orthology.
Only part of this genome's gene assignments is listed here.
Class: Pathway map

[Fatty acid biosynthesis, elongation (module M00083, complete in this genome)]
Step 1: Acetyl-[acyl-carrier protein] + Malonyl-[acyl-carrier protein] <=> Acetoacetyl-[acp]. Acetyl-[acyl-carrier protein] + Malonyl-[acyl-carrier protein] <=> Acetoacetyl-[acp] + CO2 + Acyl-carrier protein (R04355, EC 2.3.1.179). Catalysed by 3-oxoacyl-[acyl-carrier-protein] synthase II: fabF (K3U27_02550).
Step 2: Acetoacetyl-[acp] <=> (3R)-3-Hydroxybutanoyl-[acyl-carrier protein]. (3R)-3-Hydroxybutanoyl-[acyl-carrier protein] + NADP+ <=> Acetoacetyl-[acp] + NADPH + H+ (R04533, EC 1.1.1.100). Catalysed by 3-oxoacyl-[acyl-carrier protein] reductase: fabG (K3U27_03675), K3U27_03715, K3U27_03935.
Step 3: (3R)-3-Hydroxybutanoyl-[acyl-carrier protein] <=> But-2-enoyl-[acyl-carrier protein]. (3R)-3-Hydroxybutanoyl-[acyl-carrier protein] <=> But-2-enoyl-[acyl-carrier protein] + H2O (R04428, EC 4.2.1.59). Catalysed by 3-hydroxyacyl-[acyl-carrier-protein] dehydratase: fabZ (K3U27_12985).
Step 4: But-2-enoyl-[acyl-carrier protein] <=> Butyryl-[acp]. Butyryl-[acp] + NAD+ <=> But-2-enoyl-[acyl-carrier protein] + NADH + H+ (R04429, EC 1.3.1.9). Catalysed by enoyl-[acyl-carrier protein] reductase I: fabI (K3U27_02660). Alternatively: Butyryl-[acp] + NADP+ <=> But-2-enoyl-[acyl-carrier protein] + NADPH + H+ (R04430, EC 1.3.1.10). Catalysed by enoyl-[acyl-carrier protein] reductase I: fabI.
Step 5: Butyryl-[acp] + Malonyl-[acyl-carrier protein] <=> 3-Oxohexanoyl-[acp]. Butyryl-[acp] + Malonyl-[acyl-carrier protein] <=> 3-Oxohexanoyl-[acp] + CO2 + Acyl-carrier protein (R04952, EC 2.3.1.179). Catalysed by 3-oxoacyl-[acyl-carrier-protein] synthase II: fabF.
Step 6: 3-Oxohexanoyl-[acp] <=> (3R)-3-Hydroxyhexanoyl-[acyl-carrier protein]. (3R)-3-Hydroxyhexanoyl-[acyl-carrier protein] + NADP+ <=> 3-Oxohexanoyl-[acp] + NADPH + H+ (R04953, EC 1.1.1.100). Catalysed by 3-oxoacyl-[acyl-carrier protein] reductase: fabG, K3U27_03715, K3U27_03935.
Step 7: (3R)-3-Hydroxyhexanoyl-[acyl-carrier protein] <=> trans-Hex-2-enoyl-[acp]. (3R)-3-Hydroxyhexanoyl-[acyl-carrier protein] <=> trans-Hex-2-enoyl-[acp] + H2O (R04954, EC 4.2.1.59). Catalysed by 3-hydroxyacyl-[acyl-carrier-protein] dehydratase: fabZ.
Step 8: trans-Hex-2-enoyl-[acp] <=> Hexanoyl-[acp]. Hexanoyl-[acp] + NAD+ <=> trans-Hex-2-enoyl-[acp] + NADH + H+ (R04955, EC 1.3.1.9). Catalysed by enoyl-[acyl-carrier protein] reductase I: fabI. Alternatively: Hexanoyl-[acp] + NADP+ <=> trans-Hex-2-enoyl-[acp] + NADPH + H+ (R04956, EC 1.3.1.10). Catalysed by enoyl-[acyl-carrier protein] reductase I: fabI.
Step 9: Hexanoyl-[acp] + Malonyl-[acyl-carrier protein] <=> 3-Oxooctanoyl-[acp]. Hexanoyl-[acp] + Malonyl-[acyl-carrier protein] <=> 3-Oxooctanoyl-[acp] + CO2 + Acyl-carrier protein (R04957, EC 2.3.1.179). Catalysed by 3-oxoacyl-[acyl-carrier-protein] synthase II: fabF.
Step 10: 3-Oxooctanoyl-[acp] <=> (3R)-3-Hydroxyoctanoyl-[acyl-carrier protein]. (3R)-3-Hydroxyoctanoyl-[acyl-carrier protein] + NADP+ <=> 3-Oxooctanoyl-[acp] + NADPH + H+ (R04536, EC 1.1.1.100). Catalysed by 3-oxoacyl-[acyl-carrier protein] reductase: fabG, K3U27_03715, K3U27_03935.
Step 11: (3R)-3-Hydroxyoctanoyl-[acyl-carrier protein] <=> trans-Oct-2-enoyl-[acp]. (3R)-3-Hydroxyoctanoyl-[acyl-carrier protein] <=> trans-Oct-2-enoyl-[acp] + H2O (R04537, EC 4.2.1.59). Catalysed by 3-hydroxyacyl-[acyl-carrier-protein] dehydratase: fabZ.
Step 12: trans-Oct-2-enoyl-[acp] <=> Octanoyl-[acp]. Octanoyl-[acp] + NAD+ <=> trans-Oct-2-enoyl-[acp] + NADH + H+ (R04958, EC 1.3.1.9). Catalysed by enoyl-[acyl-carrier protein] reductase I: fabI. Alternatively: Octanoyl-[acp] + NADP+ <=> trans-Oct-2-enoyl-[acp] + NADPH + H+ (R04959, EC 1.3.1.10). Catalysed by enoyl-[acyl-carrier protein] reductase I: fabI.
Step 13: Octanoyl-[acp] + Malonyl-[acyl-carrier protein] <=> 3-Oxodecanoyl-[acp]. Octanoyl-[acp] + Malonyl-[acyl-carrier protein] <=> 3-Oxodecanoyl-[acp] + CO2 + Acyl-carrier protein (R04960, EC 2.3.1.179). Catalysed by 3-oxoacyl-[acyl-carrier-protein] synthase II: fabF.
Step 14: 3-Oxodecanoyl-[acp] <=> (3R)-3-Hydroxydecanoyl-[acyl-carrier protein]. (3R)-3-Hydroxydecanoyl-[acyl-carrier protein] + NADP+ <=> 3-Oxodecanoyl-[acp] + NADPH (R04534, EC 1.1.1.100). Catalysed by 3-oxoacyl-[acyl-carrier protein] reductase: fabG, K3U27_03715, K3U27_03935.
Step 15: (3R)-3-Hydroxydecanoyl-[acyl-carrier protein] <=> trans-Dec-2-enoyl-[acp]. (3R)-3-Hydroxydecanoyl-[acyl-carrier protein] <=> trans-Dec-2-enoyl-[acp] + H2O (R04535, EC 4.2.1.59). Catalysed by 3-hydroxyacyl-[acyl-carrier-protein] dehydratase: fabZ.
Step 16: trans-Dec-2-enoyl-[acp] <=> Decanoyl-[acp]. Decanoyl-[acp] + NAD+ <=> trans-Dec-2-enoyl-[acp] + NADH + H+ (R04961, EC 1.3.1.9). Catalysed by enoyl-[acyl-carrier protein] reductase I: fabI. Alternatively: Decanoyl-[acp] + NADP+ <=> trans-Dec-2-enoyl-[acp] + NADPH + H+ (R04962, EC 1.3.1.10). Catalysed by enoyl-[acyl-carrier protein] reductase I: fabI.
Step 17: Decanoyl-[acp] + Malonyl-[acyl-carrier protein] <=> 3-Oxododecanoyl-[acp]. Decanoyl-[acp] + Malonyl-[acyl-carrier protein] <=> 3-Oxododecanoyl-[acp] + CO2 + Acyl-carrier protein (R04963, EC 2.3.1.179). Catalysed by 3-oxoacyl-[acyl-carrier-protein] synthase II: fabF.
Step 18: 3-Oxododecanoyl-[acp] <=> (3R)-3-Hydroxydodecanoyl-[acyl-carrier protein]. (3R)-3-Hydroxydodecanoyl-[acyl-carrier protein] + NADP+ <=> 3-Oxododecanoyl-[acp] + NADPH + H+ (R04964, EC 1.1.1.100). Catalysed by 3-oxoacyl-[acyl-carrier protein] reductase: fabG, K3U27_03715, K3U27_03935.
Step 19: (3R)-3-Hydroxydodecanoyl-[acyl-carrier protein] <=> trans-Dodec-2-enoyl-[acp]. (3R)-3-Hydroxydodecanoyl-[acyl-carrier protein] <=> trans-Dodec-2-enoyl-[acp] + H2O (R04965, EC 4.2.1.59). Catalysed by 3-hydroxyacyl-[acyl-carrier-protein] dehydratase: fabZ.
Step 20: trans-Dodec-2-enoyl-[acp] <=> Dodecanoyl-[acyl-carrier protein]. Dodecanoyl-[acyl-carrier protein] + NAD+ <=> trans-Dodec-2-enoyl-[acp] + NADH + H+ (R04724, EC 1.3.1.9). Catalysed by enoyl-[acyl-carrier protein] reductase I: fabI. Alternatively: Dodecanoyl-[acyl-carrier protein] + NADP+ <=> trans-Dodec-2-enoyl-[acp] + NADPH + H+ (R04725, EC 1.3.1.10). Catalysed by enoyl-[acyl-carrier protein] reductase I: fabI.
Step 21: Dodecanoyl-[acyl-carrier protein] + Malonyl-[acyl-carrier protein] <=> 3-Oxotetradecanoyl-[acp]. Dodecanoyl-[acyl-carrier protein] + Malonyl-[acyl-carrier protein] <=> 3-Oxotetradecanoyl-[acp] + CO2 + Acyl-carrier protein (R04726, EC 2.3.1.179). Catalysed by 3-oxoacyl-[acyl-carrier-protein] synthase II: fabF.
Step 22: 3-Oxotetradecanoyl-[acp] <=> (3R)-3-Hydroxytetradecanoyl-[acyl-carrier protein]. (3R)-3-Hydroxytetradecanoyl-[acyl-carrier protein] + NADP+ <=> 3-Oxotetradecanoyl-[acp] + NADPH + H+ (R04566, EC 1.1.1.100). Catalysed by 3-oxoacyl-[acyl-carrier protein] reductase: fabG, K3U27_03715, K3U27_03935.
Step 23: (3R)-3-Hydroxytetradecanoyl-[acyl-carrier protein] <=> trans-Tetradec-2-enoyl-[acp]. (3R)-3-Hydroxytetradecanoyl-[acyl-carrier protein] <=> trans-Tetradec-2-enoyl-[acp] + H2O (R04568, EC 4.2.1.59). Catalysed by 3-hydroxyacyl-[acyl-carrier-protein] dehydratase: fabZ.
Step 24: trans-Tetradec-2-enoyl-[acp] <=> Tetradecanoyl-[acp]. Tetradecanoyl-[acp] + NAD+ <=> trans-Tetradec-2-enoyl-[acp] + NADH + H+ (R04966, EC 1.3.1.9). Catalysed by enoyl-[acyl-carrier protein] reductase I: fabI. Alternatively: Tetradecanoyl-[acp] + NADP+ <=> trans-Tetradec-2-enoyl-[acp] + NADPH + H+ (R04967, EC 1.3.1.10). Catalysed by enoyl-[acyl-carrier protein] reductase I: fabI.
Step 25: Tetradecanoyl-[acp] + Malonyl-[acyl-carrier protein] <=> 3-Oxohexadecanoyl-[acp]. Tetradecanoyl-[acp] + Malonyl-[acyl-carrier protein] <=> 3-Oxohexadecanoyl-[acp] + CO2 + Acyl-carrier protein (R04968, EC 2.3.1.179). Catalysed by 3-oxoacyl-[acyl-carrier-protein] synthase II: fabF.
Step 26: 3-Oxohexadecanoyl-[acp] <=> (3R)-3-Hydroxypalmitoyl-[acyl-carrier protein]. (3R)-3-Hydroxypalmitoyl-[acyl-carrier protein] + NADP+ <=> 3-Oxohexadecanoyl-[acp] + NADPH + H+ (R04543, EC 1.1.1.100). Catalysed by 3-oxoacyl-[acyl-carrier protein] reductase: fabG, K3U27_03715, K3U27_03935.
Step 27: (3R)-3-Hydroxypalmitoyl-[acyl-carrier protein] <=> trans-Hexadec-2-enoyl-[acp]. (3R)-3-Hydroxypalmitoyl-[acyl-carrier protein] <=> trans-Hexadec-2-enoyl-[acp] + H2O (R04544, EC 4.2.1.59). Catalysed by 3-hydroxyacyl-[acyl-carrier-protein] dehydratase: fabZ.
Step 28: trans-Hexadec-2-enoyl-[acp] <=> Hexadecanoyl-[acp]. Hexadecanoyl-[acp] + NAD+ <=> trans-Hexadec-2-enoyl-[acp] + NADH + H+ (R04969, EC 1.3.1.9). Catalysed by enoyl-[acyl-carrier protein] reductase I: fabI. Alternatively: Hexadecanoyl-[acp] + NADP+ <=> trans-Hexadec-2-enoyl-[acp] + NADPH + H+ (R04970, EC 1.3.1.10). Catalysed by enoyl-[acyl-carrier protein] reductase I: fabI.

[Citrate cycle (TCA cycle, Krebs cycle) (module M00009, complete in this genome)]
Step 1: Acetyl-CoA + Oxaloacetate <=> Citrate. Citrate + CoA <=> Acetyl-CoA + H2O + Oxaloacetate (R00351, EC 2.3.3.5). Catalysed by 2-methylcitrate synthase: K3U27_06005.
Step 2: Citrate <=> Isocitrate. Citrate <=> cis-Aconitate + H2O (R01325, EC 4.2.1.3). Catalysed by aconitate hydratase A / 2-methylisocitrate dehydratase: acnA (K3U27_04230). Then: Isocitrate <=> cis-Aconitate + H2O (R01900, EC 4.2.1.3). Catalysed by aconitate hydratase A / 2-methylisocitrate dehydratase: acnA. Alternatively: Citrate <=> Isocitrate (R01324, EC 4.2.1.3). Catalysed by aconitate hydratase A / 2-methylisocitrate dehydratase: acnA.
Step 3: Isocitrate <=> 2-Oxoglutarate. Isocitrate + NADP+ <=> Oxalosuccinate + NADPH + H+ (R01899, EC 1.1.1.42). Catalysed by isocitrate dehydrogenase: icd (K3U27_06000). Then: Oxalosuccinate <=> 2-Oxoglutarate + CO2 (R00268, EC 1.1.1.42). Catalysed by isocitrate dehydrogenase: icd. Alternatively: Isocitrate + NADP+ <=> 2-Oxoglutarate + CO2 + NADPH + H+ (R00267, EC 1.1.1.42). Catalysed by isocitrate dehydrogenase: icd.
Step 4: 2-Oxoglutarate + Enzyme N6-(lipoyl)lysine => [Dihydrolipoyllysine-residue succinyltransferase] S-succinyldihydrolipoyllysine. 2-Oxoglutarate + Thiamin diphosphate <=> 3-Carboxy-1-hydroxypropyl-ThPP + CO2 (R00621, EC 1.2.4.2). Catalysed by 2-oxoglutarate dehydrogenase E1 component: K3U27_04625. Then: 3-Carboxy-1-hydroxypropyl-ThPP + Enzyme N6-(lipoyl)lysine <=> [Dihydrolipoyllysine-residue succinyltransferase] S-succinyldihydrolipoyllysine + Thiamin diphosphate (R03316, EC 1.2.4.2). Catalysed by 2-oxoglutarate dehydrogenase E1 component: K3U27_04625. Alternatively: 2-Oxoglutarate + Enzyme N6-(lipoyl)lysine <=> [Dihydrolipoyllysine-residue succinyltransferase] S-succinyldihydrolipoyllysine + CO2 (R01700, EC 1.2.4.2). Catalysed by 2-oxoglutarate dehydrogenase E1 component: K3U27_04625.
Step 5: [Dihydrolipoyllysine-residue succinyltransferase] S-succinyldihydrolipoyllysine => Succinyl-CoA + Enzyme N6-(dihydrolipoyl)lysine. Succinyl-CoA + Enzyme N6-(dihydrolipoyl)lysine <=> CoA + [Dihydrolipoyllysine-residue succinyltransferase] S-succinyldihydrolipoyllysine (R02570, EC 2.3.1.61). Catalysed by 2-oxoglutarate dehydrogenase E2 component (dihydrolipoamide succinyltransferase): sucB (K3U27_04620).
Step 6: Enzyme N6-(dihydrolipoyl)lysine <=> Enzyme N6-(lipoyl)lysine. Enzyme N6-(dihydrolipoyl)lysine + NAD+ <=> Enzyme N6-(lipoyl)lysine + NADH + H+ (R07618, EC 1.8.1.4). Catalysed by dihydrolipoyl dehydrogenase: lpdA (K3U27_03070), lpdA (K3U27_05070).
- Alternative to steps 4-5: 2-Oxoglutarate <=> Succinyl-CoA. 2 Reduced ferredoxin + Succinyl-CoA + CO2 + 2 H+ <=> 2 Oxidized ferredoxin + 2-Oxoglutarate + CoA (R01197, EC 1.2.7.11, 1.2.7.3). Catalysed by 2-oxoglutarate/2-oxoacid ferredoxin oxidoreductase subunit alpha: K3U27_03980; 2-oxoglutarate/2-oxoacid ferredoxin oxidoreductase subunit beta: K3U27_03985.
Step 7: Succinyl-CoA <=> Succinate. ATP + Succinate + CoA <=> ADP + Orthophosphate + Succinyl-CoA (R00405, EC 6.2.1.5). Catalysed by succinyl-CoA synthetase alpha subunit: sucD (K3U27_03765); succinyl-CoA synthetase beta subunit: sucC (K3U27_03760).
Step 8: Succinate <=> Fumarate. Quinone + Succinate <=> Hydroquinone + Fumarate (R02164, EC 1.3.5.1). Catalysed by succinate dehydrogenase flavoprotein subunit: sdhA (K3U27_03295); succinate dehydrogenase iron-sulfur subunit: sdhB (K3U27_03300); succinate dehydrogenase cytochrome b subunit: K3U27_03290.
Step 9: Fumarate <=> (S)-Malate. (S)-Malate <=> Fumarate + H2O (R01082, EC 4.2.1.2). Catalysed by fumarate hydratase, class II: fumC (K3U27_07030).
Step 10: (S)-Malate <=> Oxaloacetate. (S)-Malate + NAD+ <=> Oxaloacetate + NADH + H+ (R00342, EC 1.1.1.37). Catalysed by malate dehydrogenase: mdh (K3U27_01155). Alternatively: (S)-Malate + Quinone <=> Oxaloacetate + Hydroquinone (R00361, EC 1.1.5.4). Catalysed by malate dehydrogenase (quinone): mqo (K3U27_09010), mqo (K3U27_13600).

[Pentose phosphate pathway (Pentose phosphate cycle) (module M00004, complete in this genome)]
Step 1: beta-D-Glucose 6-phosphate <=> D-Glucono-1,5-lactone 6-phosphate. beta-D-Glucose 6-phosphate + NADP+ <=> D-Glucono-1,5-lactone 6-phosphate + NADPH + H+ (R02736, EC 1.1.1.363, 1.1.1.49). Catalysed by glucose-6-phosphate 1-dehydrogenase: zwf (K3U27_05010). Alternatively: beta-D-Glucose 6-phosphate + NAD+ <=> D-Glucono-1,5-lactone 6-phosphate + NADH + H+ (R10907, EC 1.1.1.363). Catalysed by glucose-6-phosphate 1-dehydrogenase: zwf.
Step 2: D-Glucono-1,5-lactone 6-phosphate <=> 6-Phospho-D-gluconate. D-Glucono-1,5-lactone 6-phosphate + H2O <=> 6-Phospho-D-gluconate (R02035, EC 3.1.1.31). Catalysed by 6-phosphogluconolactonase: K3U27_12525.
Step 3: 6-Phospho-D-gluconate <=> D-Ribulose 5-phosphate. 6-Phospho-D-gluconate + NADP+ <=> D-Ribulose 5-phosphate + CO2 + NADPH + H+ (R01528, EC 1.1.1.44). Catalysed by 6-phosphogluconate dehydrogenase: gndA (K3U27_05030). Alternatively: 6-Phospho-D-gluconate + NAD+ <=> D-Ribulose 5-phosphate + CO2 + NADH + H+ (R10221, EC 1.1.1.343). Catalysed by 6-phosphogluconate dehydrogenase: gndA.
Step 4: D-Ribulose 5-phosphate <=> D-Xylulose 5-phosphate (R01529, EC 5.1.3.1). Catalysed by ribulose-phosphate 3-epimerase: rpe (K3U27_03615).
Step 5: From the product of step 3: D-Ribulose 5-phosphate <=> D-Ribose 5-phosphate. D-Ribose 5-phosphate <=> D-Ribulose 5-phosphate (R01056, EC 5.3.1.6). Catalysed by ribose 5-phosphate isomerase A: K3U27_09135; ribose 5-phosphate isomerase B: rpiB (K3U27_08935).
Step 6: D-Ribose 5-phosphate + D-Xylulose 5-phosphate <=> Sedoheptulose 7-phosphate + D-Glyceraldehyde 3-phosphate. Sedoheptulose 7-phosphate + D-Glyceraldehyde 3-phosphate <=> D-Ribose 5-phosphate + D-Xylulose 5-phosphate (R01641, EC 2.2.1.1). Catalysed by transketolase: tkt (K3U27_04190).
Step 7: Sedoheptulose 7-phosphate + D-Glyceraldehyde 3-phosphate <=> D-Erythrose 4-phosphate + D-Fructose 6-phosphate (R08575, EC 2.2.1.2). Catalysed by transaldolase: K3U27_06410.
Step 8: D-Erythrose 4-phosphate + D-Xylulose 5-phosphate <=> D-Fructose 6-phosphate + D-Glyceraldehyde 3-phosphate. D-Fructose 6-phosphate + D-Glyceraldehyde 3-phosphate <=> D-Erythrose 4-phosphate + D-Xylulose 5-phosphate (R01067, EC 2.2.1.1). Catalysed by transketolase: tkt.
Step 9: D-Fructose 6-phosphate <=> alpha-D-Glucose 6-phosphate. alpha-D-Glucose 6-phosphate <=> D-Fructose 6-phosphate (R13199, EC 5.3.1.9). Catalysed by glucose-6-phosphate isomerase: K3U27_02470.
Step 10: alpha-D-Glucose 6-phosphate <=> beta-D-Glucose 6-phosphate (R02739, EC 5.3.1.9). Catalysed by glucose-6-phosphate isomerase: K3U27_02470.

[Valine/isoleucine biosynthesis, pyruvate => valine / 2-oxobutanoate => isoleucine (module M00019, complete in this genome)]
Step 1: Pyruvate <=> (S)-2-Acetolactate. (S)-2-Acetolactate + CO2 <=> 2 Pyruvate (R00226, EC 2.2.1.6). Catalysed by acetolactate synthase I/II/III large subunit: ilvB (K3U27_12290); acetolactate synthase I/III small subunit: ilvN (K3U27_12285).
Step 2: (S)-2-Acetolactate <=> 3-Hydroxy-3-methyl-2-oxobutanoic acid (R05071, EC 1.1.1.86). Catalysed by ketol-acid reductoisomerase: ilvC (K3U27_12280).
Step 3: 3-Hydroxy-3-methyl-2-oxobutanoic acid => (R)-2,3-Dihydroxy-3-methylbutanoate. (R)-2,3-Dihydroxy-3-methylbutanoate + NADP+ <=> 3-Hydroxy-3-methyl-2-oxobutanoic acid + NADPH + H+ (R04440, EC 1.1.1.86). Catalysed by ketol-acid reductoisomerase: ilvC.
- Alternative to steps 2-3: (S)-2-Acetolactate => (R)-2,3-Dihydroxy-3-methylbutanoate. (R)-2,3-Dihydroxy-3-methylbutanoate + NADP+ <=> (S)-2-Acetolactate + NADPH + H+ (R04439, EC 1.1.1.86). Catalysed by ketol-acid reductoisomerase: ilvC.
Step 4: (R)-2,3-Dihydroxy-3-methylbutanoate <=> 3-Methyl-2-oxobutanoic acid. (R)-2,3-Dihydroxy-3-methylbutanoate <=> 3-Methyl-2-oxobutanoic acid + H2O (R04441, EC 4.2.1.9). Catalysed by dihydroxy-acid dehydratase: ilvD (K3U27_12160), ilvD (K3U27_12295).
Step 5: 3-Methyl-2-oxobutanoic acid <=> L-Valine. L-Valine + 2-Oxoglutarate <=> 3-Methyl-2-oxobutanoic acid + L-Glutamate (R01214, EC 2.6.1.42). Catalysed by branched-chain amino acid aminotransferase: K3U27_00495.
Step 6: New starting compound: 2-Oxobutanoate <=> (S)-2-Aceto-2-hydroxybutanoate. Pyruvate + 2-Oxobutanoate <=> (S)-2-Aceto-2-hydroxybutanoate + CO2 (R08648, EC 2.2.1.6). Catalysed by acetolactate synthase I/II/III large subunit: ilvB; acetolactate synthase I/III small subunit: ilvN.
Step 7: (S)-2-Aceto-2-hydroxybutanoate <=> (R)-3-Hydroxy-3-methyl-2-oxopentanoate (R05069, EC 1.1.1.86). Catalysed by ketol-acid reductoisomerase: ilvC.
Step 8: (R)-3-Hydroxy-3-methyl-2-oxopentanoate => (R)-2,3-Dihydroxy-3-methylpentanoate. (R)-2,3-Dihydroxy-3-methylpentanoate + NADP+ <=> (R)-3-Hydroxy-3-methyl-2-oxopentanoate + NADPH + H+ (R05068, EC 1.1.1.86). Catalysed by ketol-acid reductoisomerase: ilvC.
Step 9: (R)-2,3-Dihydroxy-3-methylpentanoate <=> (S)-3-Methyl-2-oxopentanoic acid. (R)-2,3-Dihydroxy-3-methylpentanoate <=> (S)-3-Methyl-2-oxopentanoic acid + H2O (R05070, EC 4.2.1.9). Catalysed by dihydroxy-acid dehydratase: ilvD.
Step 10: (S)-3-Methyl-2-oxopentanoic acid <=> L-Isoleucine. L-Isoleucine + 2-Oxoglutarate <=> (S)-3-Methyl-2-oxopentanoic acid + L-Glutamate (R02199, EC 2.6.1.42). Catalysed by branched-chain amino acid aminotransferase: K3U27_00495.

[De novo purine biosynthesis, PRPP + glutamine => IMP (module M00048, complete in this genome)]
Step 1: 5-Phospho-alpha-D-ribose 1-diphosphate + L-Glutamine <=> 5-Phosphoribosylamine. 5-Phosphoribosylamine + Diphosphate + L-Glutamate <=> L-Glutamine + 5-Phospho-alpha-D-ribose 1-diphosphate + H2O (R01072, EC 2.4.2.14). Catalysed by amidophosphoribosyltransferase: purF (K3U27_02940).
Step 2: 5-Phosphoribosylamine <=> 5'-Phosphoribosylglycinamide. ATP + 5-Phosphoribosylamine + Glycine <=> ADP + Orthophosphate + 5'-Phosphoribosylglycinamide (R04144, EC 6.3.4.13). Catalysed by phosphoribosylamine---glycine ligase: purD (K3U27_02960).
Step 3: 5'-Phosphoribosylglycinamide <=> 5'-Phosphoribosyl-N-formylglycinamide. 10-Formyltetrahydrofolate + 5'-Phosphoribosylglycinamide <=> Tetrahydrofolate + 5'-Phosphoribosyl-N-formylglycinamide (R04325, EC 2.1.2.2). Catalysed by phosphoribosylglycinamide formyltransferase 1: purN (K3U27_02950).
Step 4: 5'-Phosphoribosyl-N-formylglycinamide <=> 2-(Formamido)-N1-(5'-phosphoribosyl)acetamidine. ATP + 5'-Phosphoribosyl-N-formylglycinamide + L-Glutamine + H2O <=> ADP + Orthophosphate + 2-(Formamido)-N1-(5'-phosphoribosyl)acetamidine + L-Glutamate (R04463, EC 6.3.5.3). Catalysed by phosphoribosylformylglycinamidine synthase subunit PurS: purS (K3U27_02925); phosphoribosylformylglycinamidine synthase subunit PurQ / glutaminase: purQ (K3U27_02930); phosphoribosylformylglycinamidine synthase subunit PurL: purL (K3U27_02935).
Step 5: 2-(Formamido)-N1-(5'-phosphoribosyl)acetamidine <=> Aminoimidazole ribotide. ATP + 2-(Formamido)-N1-(5'-phosphoribosyl)acetamidine <=> ADP + Orthophosphate + Aminoimidazole ribotide (R04208, EC 6.3.3.1). Catalysed by phosphoribosylformylglycinamidine cyclo-ligase: purM (K3U27_02945).
Step 6: Aminoimidazole ribotide <=> 5-Carboxyamino-1-(5-phospho-D-ribosyl)imidazole. ATP + Aminoimidazole ribotide + HCO3- <=> ADP + Orthophosphate + 5-Carboxyamino-1-(5-phospho-D-ribosyl)imidazole (R07404, EC 6.3.4.18). Catalysed by 5-(carboxyamino)imidazole ribonucleotide synthase: purK (K3U27_02915).
Step 7: 5-Carboxyamino-1-(5-phospho-D-ribosyl)imidazole <=> 1-(5-Phospho-D-ribosyl)-5-amino-4-imidazolecarboxylate (R07405, EC 5.4.99.18). Catalysed by 5-(carboxyamino)imidazole ribonucleotide mutase: purE (K3U27_02910).
Step 8: 1-(5-Phospho-D-ribosyl)-5-amino-4-imidazolecarboxylate <=> 1-(5'-Phosphoribosyl)-5-amino-4-(N-succinocarboxamide)-imidazole. ATP + 1-(5-Phospho-D-ribosyl)-5-amino-4-imidazolecarboxylate + L-Aspartate <=> ADP + Orthophosphate + 1-(5'-Phosphoribosyl)-5-amino-4-(N-succinocarboxamide)-imidazole (R04591, EC 6.3.2.6). Catalysed by phosphoribosylaminoimidazole-succinocarboxamide synthase: K3U27_02920.
Step 9: 1-(5'-Phosphoribosyl)-5-amino-4-(N-succinocarboxamide)-imidazole <=> 1-(5'-Phosphoribosyl)-5-amino-4-imidazolecarboxamide. 1-(5'-Phosphoribosyl)-5-amino-4-(N-succinocarboxamide)-imidazole <=> Fumarate + 1-(5'-Phosphoribosyl)-5-amino-4-imidazolecarboxamide (R04559, EC 4.3.2.2). Catalysed by adenylosuccinate lyase: purB (K3U27_12585).
Step 10: 1-(5'-Phosphoribosyl)-5-amino-4-imidazolecarboxamide <=> 1-(5'-Phosphoribosyl)-5-formamido-4-imidazolecarboxamide. 10-Formyltetrahydrofolate + 1-(5'-Phosphoribosyl)-5-amino-4-imidazolecarboxamide <=> Tetrahydrofolate + 1-(5'-Phosphoribosyl)-5-formamido-4-imidazolecarboxamide (R04560, EC 2.1.2.3). Catalysed by phosphoribosylaminoimidazolecarboxamide formyltransferase / IMP cyclohydrolase: purH (K3U27_02955).
Step 11: 1-(5'-Phosphoribosyl)-5-formamido-4-imidazolecarboxamide <=> IMP. IMP + H2O <=> 1-(5'-Phosphoribosyl)-5-formamido-4-imidazolecarboxamide (R01127, EC 3.5.4.10). Catalysed by phosphoribosylaminoimidazolecarboxamide formyltransferase / IMP cyclohydrolase: purH.

[Glycolysis (Embden-Meyerhof pathway), glucose => pyruvate (module M00001, complete in this genome)]
Step 1: alpha-D-Glucose <=> alpha-D-Glucose 6-phosphate. ATP + alpha-D-Glucose <=> ADP + alpha-D-Glucose 6-phosphate (R01786, EC 2.7.1.2). Catalysed by glucokinase: K3U27_05210.
Step 2: alpha-D-Glucose 6-phosphate <=> D-Fructose 6-phosphate. Reaction R13199 (K3U27_02470), as in step 9 of module M00004.
Step 3: D-Fructose 6-phosphate <=> D-Fructose 1,6-bisphosphate. ATP + D-Fructose 6-phosphate <=> ADP + D-Fructose 1,6-bisphosphate (R00756, EC 2.7.1.11). Catalysed by 6-phosphofructokinase 1: pfkA (K3U27_06020).
Step 4: D-Fructose 1,6-bisphosphate <=> Glycerone phosphate + D-Glyceraldehyde 3-phosphate (R01068, EC 4.1.2.13). Catalysed by fructose-bisphosphate aldolase, class I: K3U27_07440; fructose-bisphosphate aldolase, class II: K3U27_13115.
Step 5: Glycerone phosphate <=> D-Glyceraldehyde 3-phosphate. D-Glyceraldehyde 3-phosphate <=> Glycerone phosphate (R01015, EC 5.3.1.1). Catalysed by triosephosphate isomerase (TIM): tpiA (K3U27_01935).
Step 6: D-Glyceraldehyde 3-phosphate <=> 3-Phospho-D-glyceroyl phosphate. D-Glyceraldehyde 3-phosphate + Orthophosphate + NAD+ <=> 3-Phospho-D-glyceroyl phosphate + NADH + H+ (R01061, EC 1.2.1.12, 1.2.1.59). Catalysed by glyceraldehyde 3-phosphate dehydrogenase (phosphorylating): gap (K3U27_01925); glyceraldehyde-3-phosphate dehydrogenase (NAD(P)+) (phosphorylating): gap (K3U27_05970). Alternatively: D-Glyceraldehyde 3-phosphate + Orthophosphate + NADP+ <=> 3-Phospho-D-glyceroyl phosphate + NADPH + H+ (R01063, EC 1.2.1.59). Catalysed by glyceraldehyde-3-phosphate dehydrogenase (NAD(P)+) (phosphorylating): gap.
Step 7: 3-Phospho-D-glyceroyl phosphate <=> 3-Phospho-D-glycerate. ATP + 3-Phospho-D-glycerate <=> ADP + 3-Phospho-D-glyceroyl phosphate (R01512, EC 2.7.2.3). Catalysed by phosphoglycerate kinase: K3U27_01930.
Step 8: 3-Phospho-D-glycerate <=> 2-Phospho-D-glycerate. 2-Phospho-D-glycerate <=> 3-Phospho-D-glycerate (R01518, EC 5.4.2.11, 5.4.2.12). Catalysed by 2,3-bisphosphoglycerate-dependent phosphoglycerate mutase: K3U27_08690, K3U27_11925; 2,3-bisphosphoglycerate-independent phosphoglycerate mutase: gpmI (K3U27_01940).
Step 9: 2-Phospho-D-glycerate <=> Phosphoenolpyruvate. 2-Phospho-D-glycerate <=> Phosphoenolpyruvate + H2O (R00658, EC 4.2.1.11). Catalysed by enolase 1/2/3: eno (K3U27_01945).
Step 10: Phosphoenolpyruvate <=> Pyruvate. ATP + Pyruvate <=> ADP + Phosphoenolpyruvate (R00200, EC 2.7.1.40). Catalysed by pyruvate kinase: pyk (K3U27_06015).

[Methionine biosynthesis, aspartate => homoserine => methionine (module M00017, complete in this genome)]
Step 1: L-Aspartate <=> 4-Phospho-L-aspartate. ATP + L-Aspartate <=> ADP + 4-Phospho-L-aspartate (R00480, EC 2.7.2.4). Catalysed by aspartate kinase: K3U27_04115, K3U27_04480.
Step 2: 4-Phospho-L-aspartate <=> L-Aspartate 4-semialdehyde. L-Aspartate 4-semialdehyde + Orthophosphate + NADP+ <=> 4-Phospho-L-aspartate + NADPH + H+ (R02291, EC 1.2.1.11). Catalysed by aspartate-semialdehyde dehydrogenase: K3U27_04485.
Step 3: L-Aspartate 4-semialdehyde <=> L-Homoserine. L-Homoserine + NAD+ <=> L-Aspartate 4-semialdehyde + NADH + H+ (R01773, EC 1.1.1.3). Catalysed by homoserine dehydrogenase: K3U27_04120. Alternatively: L-Homoserine + NADP+ <=> L-Aspartate 4-semialdehyde + NADPH + H+ (R01775, EC 1.1.1.3). Catalysed by homoserine dehydrogenase: K3U27_04120.
Step 4: L-Homoserine <=> O-Succinyl-L-homoserine. Succinyl-CoA + L-Homoserine <=> CoA + O-Succinyl-L-homoserine (R01777, EC 2.3.1.46). Catalysed by homoserine O-acetyltransferase/O-succinyltransferase: K3U27_10825.
Step 5: O-Succinyl-L-homoserine <=> L-Cystathionine. O-Succinyl-L-homoserine + L-Cysteine <=> L-Cystathionine + Succinate (R03260, EC 2.5.1.48). Catalysed by cystathionine gamma-synthase: K3U27_11575.
Step 6: From the product of step 3: L-Homoserine <=> O-Phospho-L-homoserine. ATP + L-Homoserine <=> ADP + O-Phospho-L-homoserine (R01771, EC 2.7.1.39). Catalysed by homoserine kinase: thrB (K3U27_04130).
Step 7: O-Phospho-L-homoserine <=> L-Cystathionine. Reaction R13363.
Step 8: L-Cystathionine <=> L-Homocysteine. L-Cystathionine + H2O <=> L-Homocysteine + Ammonia + Pyruvate (R01286, EC 4.4.1.13). Catalysed by cysteine-S-conjugate beta-lyase: K3U27_11570.
Step 9: L-Homocysteine <=> L-Methionine. 5-Methyltetrahydrofolate + L-Homocysteine <=> Tetrahydrofolate + L-Methionine (R00946, EC 2.1.1.13). Catalysed by methionine synthase / methylenetetrahydrofolate reductase (NADH): K3U27_11565. Alternatively: 5-Methyltetrahydropteroyltri-L-glutamate + L-Homocysteine <=> Tetrahydropteroyltri-L-glutamate + L-Methionine (R04405, EC 2.1.1.14). Catalysed by 5-methyltetrahydropteroyltriglutamate--homocysteine methyltransferase: metE (K3U27_11560).

[Riboflavin biosynthesis, plants and bacteria, GTP => riboflavin/FMN/FAD (module M00125, complete in this genome)]
Step 1: GTP <=> 2,5-Diamino-6-(5-phospho-D-ribosylamino)pyrimidin-4(3H)-one. GTP + 4 H2O <=> Formate + 2,5-Diamino-6-(5-phospho-D-ribosylamino)pyrimidin-4(3H)-one + 2 Orthophosphate (R00425, EC 3.5.4.25). Catalysed by 3,4-dihydroxy 2-butanone 4-phosphate synthase / GTP cyclohydrolase II: ribB (K3U27_06360).
Step 2: 2,5-Diamino-6-(5-phospho-D-ribosylamino)pyrimidin-4(3H)-one <=> 5-Amino-6-(5'-phosphoribosylamino)uracil. 2,5-Diamino-6-(5-phospho-D-ribosylamino)pyrimidin-4(3H)-one + H2O <=> 5-Amino-6-(5'-phosphoribosylamino)uracil + Ammonia (R03459, EC 3.5.4.26). Catalysed by diaminohydroxyphosphoribosylaminopyrimidine deaminase / 5-amino-6-(5-phosphoribosylamino)uracil reductase: ribD (K3U27_06370).
Step 3: 5-Amino-6-(5'-phosphoribosylamino)uracil <=> 5-Amino-6-(5'-phospho-D-ribitylamino)uracil. 5-Amino-6-(5'-phospho-D-ribitylamino)uracil + NADP+ <=> 5-Amino-6-(5'-phosphoribosylamino)uracil + NADPH + H+ (R03458, EC 1.1.1.193). Catalysed by diaminohydroxyphosphoribosylaminopyrimidine deaminase / 5-amino-6-(5-phosphoribosylamino)uracil reductase: ribD.
Step 4: 5-Amino-6-(5'-phospho-D-ribitylamino)uracil <=> 5-Amino-6-(1-D-ribitylamino)uracil. 5-Amino-6-(5'-phospho-D-ribitylamino)uracil + H2O <=> 5-Amino-6-(1-D-ribitylamino)uracil + Orthophosphate (R07280, EC 3.1.3.104). Catalysed by 5-amino-6-(5-phospho-D-ribitylamino)uracil phosphatase: K3U27_02520.
Step 5: New starting compound: D-Ribulose 5-phosphate <=> L-3,4-Dihydroxybutan-2-one 4-phosphate. D-Ribulose 5-phosphate <=> L-3,4-Dihydroxybutan-2-one 4-phosphate + Formate (R07281, EC 4.1.99.12). Catalysed by 3,4-dihydroxy 2-butanone 4-phosphate synthase / GTP cyclohydrolase II: ribB.
Step 6: 5-Amino-6-(1-D-ribitylamino)uracil + L-3,4-Dihydroxybutan-2-one 4-phosphate <=> 6,7-Dimethyl-8-(D-ribityl)lumazine. 5-Amino-6-(1-D-ribitylamino)uracil + L-3,4-Dihydroxybutan-2-one 4-phosphate <=> 6,7-Dimethyl-8-(D-ribityl)lumazine + 2 H2O + Orthophosphate (R04457, EC 2.5.1.78). Catalysed by 6,7-dimethyl-8-ribityllumazine synthase: ribE (K3U27_06355).
Step 7: 6,7-Dimethyl-8-(D-ribityl)lumazine <=> Riboflavin. 2 6,7-Dimethyl-8-(D-ribityl)lumazine <=> Riboflavin + 5-Amino-6-(1-D-ribitylamino)uracil (R00066, EC 2.5.1.9). Catalysed by riboflavin synthase: ribE (K3U27_06365).
Step 8: Riboflavin <=> FMN. ATP + Riboflavin <=> ADP + FMN (R00549, EC 2.7.1.26). Catalysed by riboflavin kinase / FMN adenylyltransferase: K3U27_03895.
Step 9: FMN <=> FAD. ATP + FMN <=> Diphosphate + FAD (R00161, EC 2.7.7.2). Catalysed by riboflavin kinase / FMN adenylyltransferase: K3U27_03895.

[Gluconeogenesis, oxaloacetate => fructose-6P (module M00003, complete in this genome)]
Step 1: Oxaloacetate <=> Phosphoenolpyruvate. ATP + Oxaloacetate <=> ADP + Phosphoenolpyruvate + CO2 (R00341, EC 4.1.1.49). Catalysed by phosphoenolpyruvate carboxykinase (ATP): pckA (K3U27_06445).
Step 2: Phosphoenolpyruvate <=> 2-Phospho-D-glycerate. Reaction R00658 (eno), as in step 9 of module M00001.
